Pathway: 2-Oxocarboxylic acid metabolism - Methanothermobacter sp. MT-2
KEGG pathway metz01210
Organism: Methanothermobacter sp. MT-2 (Prokaryotes > Archaea > Methanobacteriota > Methanothermobacter)
The steps and any description are KEGG's general ones. This genome's genes are matched to them by orthology.
Class: Pathway map

2-Oxocarboxylic acids, also called 2-oxo acids and alpha-keto acids, are the most elementary set of metabolites that includes pyruvate (2-oxopropanoate), 2-oxobutanoate, oxaloacetate (2-oxosuccinate) and 2-oxoglutarate. This diagram illustrates the architecture of chain extension and modification reaction modules for 2-oxocarboxylic acids. The chain extension module RM001 is a tricarboxylic pathway where acetyl-CoA derived carbon is used to extend the chain length by one. The chain modification modules RM002 (including RM032) and RM033, together with a reductive amination step (RC00006 or RC00036), generate basic and branched-chain amino acids, respectively. The modification module RM030 is used in the biosynthesis of glucosinolates, a class of plant secondary metabolites, for conversion to oxime followed by addition of thio-glucose moiety. Furthermore, the chain extension from 2-oxoadipate to 2-oxosuberate is followed by coenzyme B biosynthesis in methonogenic archaea.

[2-Oxocarboxylic acid chain extension, 2-oxoglutarate => 2-oxoadipate => 2-oxopimelate => 2-oxosuberate (module M00608, complete in this genome)]
(1) 2-Oxoglutarate + Acetyl-CoA => (R)-2-Hydroxybutane-1,2,4-tricarboxylate. Acetyl-CoA + H2O + 2-Oxoglutarate <=> (R)-2-Hydroxybutane-1,2,4-tricarboxylate + CoA (R00271, EC 2.3.3.14). Catalysed by methanogen homocitrate synthase: METMT2_1469.
(2) (R)-2-Hydroxybutane-1,2,4-tricarboxylate => (Z)-But-1-ene-1,2,4-tricarboxylate. (R)-2-Hydroxybutane-1,2,4-tricarboxylate <=> (Z)-But-1-ene-1,2,4-tricarboxylate + H2O (R03444, EC 4.2.1.114). Catalysed by methanogen homoaconitase large subunit: METMT2_1470; methanogen homoaconitase small subunit: METMT2_0903.
(3) (Z)-But-1-ene-1,2,4-tricarboxylate => Homoisocitrate. Homoisocitrate <=> (Z)-But-1-ene-1,2,4-tricarboxylate + H2O (R04371, EC 4.2.1.114). Catalysed by methanogen homoaconitase large subunit: METMT2_1470; methanogen homoaconitase small subunit: METMT2_0903.
- Alternative to steps 2-3: (R)-2-Hydroxybutane-1,2,4-tricarboxylate <=> Homoisocitrate (R09720, EC 4.2.1.114). Catalysed by methanogen homoaconitase large subunit: METMT2_1470; methanogen homoaconitase small subunit: METMT2_0903.
(4) Homoisocitrate => 2-Oxoadipate. Homoisocitrate + NAD+ <=> 2-Oxoadipate + CO2 + NADH + H+ (R01934, EC 1.1.1.87). Catalysed by methanogen homoisocitrate dehydrogenase: METMT2_0650.
(5) 2-Oxoadipate + Acetyl-CoA => (R)-(Homo)2-citrate. 2-Oxoadipate + Acetyl-CoA + H2O <=> (R)-(Homo)2-citrate + CoA (R08331, EC 2.3.3.-). Catalysed by methanogen homocitrate synthase: METMT2_1469.
(6) (R)-(Homo)2-citrate => cis-(Homo)2-aconitate. (R)-(Homo)2-citrate <=> cis-(Homo)2-aconitate + H2O (R10392, EC 4.2.1.114). Catalysed by methanogen homoaconitase large subunit: METMT2_1470; methanogen homoaconitase small subunit: METMT2_0903.
(7) cis-(Homo)2-aconitate => (-)-threo-Iso(homo)2-citrate. cis-(Homo)2-aconitate + H2O <=> (-)-threo-Iso(homo)2-citrate (R10393, EC 4.2.1.114). Catalysed by methanogen homoaconitase large subunit: METMT2_1470; methanogen homoaconitase small subunit: METMT2_0903.
- Alternative to steps 6-7: (R)-(Homo)2-citrate <=> (-)-threo-Iso(homo)2-citrate (R10391, EC 4.2.1.114). Catalysed by methanogen homoaconitase large subunit: METMT2_1470; methanogen homoaconitase small subunit: METMT2_0903.
(8) (-)-threo-Iso(homo)2-citrate => 2-Oxopimelate. (-)-threo-Iso(homo)2-citrate + NAD+ <=> 2-Oxopimelate + CO2 + NADH + H+ (R08214, EC 1.1.1.-). Catalysed by methanogen homoisocitrate dehydrogenase: METMT2_0650.
(9) 2-Oxopimelate + Acetyl-CoA => (R)-(Homo)3-citrate. 2-Oxopimelate + Acetyl-CoA + H2O <=> (R)-(Homo)3-citrate + CoA (R08332, EC 2.3.3.-). Catalysed by methanogen homocitrate synthase: METMT2_1469.
(10) (R)-(Homo)3-citrate => cis-(Homo)3-aconitate. (R)-(Homo)3-citrate <=> cis-(Homo)3-aconitate + H2O (R10395, EC 4.2.1.114). Catalysed by methanogen homoaconitase large subunit: METMT2_1470; methanogen homoaconitase small subunit: METMT2_0903.
(11) cis-(Homo)3-aconitate => (-)-threo-Iso(homo)3-citrate. cis-(Homo)3-aconitate + H2O <=> (-)-threo-Iso(homo)3-citrate (R10396, EC 4.2.1.114). Catalysed by methanogen homoaconitase large subunit: METMT2_1470; methanogen homoaconitase small subunit: METMT2_0903.
- Alternative to steps 10-11: (R)-(Homo)3-citrate <=> (-)-threo-Iso(homo)3-citrate (R10394, EC 4.2.1.114). Catalysed by methanogen homoaconitase large subunit: METMT2_1470; methanogen homoaconitase small subunit: METMT2_0903.
(12) (-)-threo-Iso(homo)3-citrate => 2-Oxosuberate. (-)-threo-Iso(homo)3-citrate + NAD+ <=> 2-Oxosuberate + CO2 + NADH + H+ (R08215, EC 1.1.1.-). Catalysed by methanogen homoisocitrate dehydrogenase: METMT2_0650.

[Valine/isoleucine biosynthesis, pyruvate => valine / 2-oxobutanoate => isoleucine (module M00019, complete in this genome)]
(1) Pyruvate => (S)-2-Acetolactate. (S)-2-Acetolactate + CO2 <=> 2 Pyruvate (R00226, EC 2.2.1.6). Catalysed by acetolactate synthase I/II/III large subunit: METMT2_0129, METMT2_1393; acetolactate synthase I/III small subunit: METMT2_1394.
(2) (S)-2-Acetolactate <=> 3-Hydroxy-3-methyl-2-oxobutanoic acid (R05071, EC 1.1.1.86). Catalysed by ketol-acid reductoisomerase: METMT2_1395.
(3) 3-Hydroxy-3-methyl-2-oxobutanoic acid => (R)-2,3-Dihydroxy-3-methylbutanoate. (R)-2,3-Dihydroxy-3-methylbutanoate + NADP+ <=> 3-Hydroxy-3-methyl-2-oxobutanoic acid + NADPH + H+ (R04440, EC 1.1.1.86). Catalysed by ketol-acid reductoisomerase: METMT2_1395.
- Alternative to steps 2-3: (S)-2-Acetolactate => (R)-2,3-Dihydroxy-3-methylbutanoate. (R)-2,3-Dihydroxy-3-methylbutanoate + NADP+ <=> (S)-2-Acetolactate + NADPH + H+ (R04439, EC 1.1.1.86). Catalysed by ketol-acid reductoisomerase: METMT2_1395.
(4) (R)-2,3-Dihydroxy-3-methylbutanoate => 3-Methyl-2-oxobutanoic acid. (R)-2,3-Dihydroxy-3-methylbutanoate <=> 3-Methyl-2-oxobutanoic acid + H2O (R04441, EC 4.2.1.9). Catalysed by dihydroxy-acid dehydratase: METMT2_1388.
(5) 3-Methyl-2-oxobutanoic acid <=> L-Valine. L-Valine + 2-Oxoglutarate <=> 3-Methyl-2-oxobutanoic acid + L-Glutamate (R01214, EC 2.6.1.42). Catalysed by branched-chain amino acid aminotransferase: METMT2_0088.
(6) New starting compound: 2-Oxobutanoate => (S)-2-Aceto-2-hydroxybutanoate. Pyruvate + 2-Oxobutanoate <=> (S)-2-Aceto-2-hydroxybutanoate + CO2 (R08648, EC 2.2.1.6). Catalysed by acetolactate synthase I/II/III large subunit: METMT2_0129, METMT2_1393; acetolactate synthase I/III small subunit: METMT2_1394.
(7) (S)-2-Aceto-2-hydroxybutanoate <=> (R)-3-Hydroxy-3-methyl-2-oxopentanoate (R05069, EC 1.1.1.86). Catalysed by ketol-acid reductoisomerase: METMT2_1395.
(8) (R)-3-Hydroxy-3-methyl-2-oxopentanoate => (R)-2,3-Dihydroxy-3-methylpentanoate. (R)-2,3-Dihydroxy-3-methylpentanoate + NADP+ <=> (R)-3-Hydroxy-3-methyl-2-oxopentanoate + NADPH + H+ (R05068, EC 1.1.1.86). Catalysed by ketol-acid reductoisomerase: METMT2_1395.
(9) (R)-2,3-Dihydroxy-3-methylpentanoate => (S)-3-Methyl-2-oxopentanoic acid. (R)-2,3-Dihydroxy-3-methylpentanoate <=> (S)-3-Methyl-2-oxopentanoic acid + H2O (R05070, EC 4.2.1.9). Catalysed by dihydroxy-acid dehydratase: METMT2_1388.
(10) (S)-3-Methyl-2-oxopentanoic acid <=> L-Isoleucine. L-Isoleucine + 2-Oxoglutarate <=> (S)-3-Methyl-2-oxopentanoic acid + L-Glutamate (R02199, EC 2.6.1.42). Catalysed by branched-chain amino acid aminotransferase: METMT2_0088.

[Ornithine biosynthesis, glutamate => ornithine (module M00028, complete in this genome)]
(1) L-Glutamate => N-Acetyl-L-glutamate. Acetyl-CoA + L-Glutamate <=> CoA + N-Acetyl-L-glutamate (R00259, EC 2.3.1.1). Catalysed by glutamate N-acetyltransferase / amino-acid N-acetyltransferase: METMT2_0645.
(2) N-Acetyl-L-glutamate => N-Acetyl-L-glutamate 5-phosphate. ATP + N-Acetyl-L-glutamate <=> ADP + N-Acetyl-L-glutamate 5-phosphate (R02649, EC 2.7.2.8). Catalysed by acetylglutamate kinase: METMT2_0646.
(3) N-Acetyl-L-glutamate 5-phosphate => N-Acetyl-L-glutamate 5-semialdehyde. N-Acetyl-L-glutamate 5-semialdehyde + Orthophosphate + NADP+ <=> N-Acetyl-L-glutamate 5-phosphate + NADPH + H+ (R03443, EC 1.2.1.38). Catalysed by N-acetyl-gamma-glutamyl-phosphate reductase: METMT2_0917.
(4) N-Acetyl-L-glutamate 5-semialdehyde => N-Acetylornithine. N-Acetylornithine + 2-Oxoglutarate <=> N-Acetyl-L-glutamate 5-semialdehyde + L-Glutamate (R02283, EC 2.6.1.11). Catalysed by acetylornithine/N-succinyldiaminopimelate aminotransferase: METMT2_1325.
(5) N-Acetylornithine => L-Ornithine. N-Acetylornithine + L-Glutamate <=> L-Ornithine + N-Acetyl-L-glutamate (R02282, EC 2.3.1.35). Catalysed by glutamate N-acetyltransferase / amino-acid N-acetyltransferase: METMT2_0645.

[Isoleucine biosynthesis, pyruvate => 2-oxobutanoate (module M00535, complete in this genome)]
(1) Pyruvate => (R)-2-Methylmalate. Acetyl-CoA + Pyruvate + H2O <=> (R)-2-Methylmalate + CoA (R07399, EC 2.3.3.21). Catalysed by (R)-citramalate synthase: METMT2_0570.
(2) (R)-2-Methylmalate => 2-Methylmaleate. (R)-2-Methylmalate <=> 2-Methylmaleate + H2O (R03896, EC 4.2.1.35). Catalysed by 3-isopropylmalate/(R)-2-methylmalate dehydratase large subunit: METMT2_0051; 3-isopropylmalate/(R)-2-methylmalate dehydratase small subunit: METMT2_0052.
(3) 2-Methylmaleate => D-erythro-3-Methylmalate. 2-Methylmaleate + H2O <=> D-erythro-3-Methylmalate (R03898, EC 4.2.1.35). Catalysed by 3-isopropylmalate/(R)-2-methylmalate dehydratase large subunit: METMT2_0051; 3-isopropylmalate/(R)-2-methylmalate dehydratase small subunit: METMT2_0052.
(4) D-erythro-3-Methylmalate => 2-Oxobutanoate. 2-Oxobutanoate + CO2 + NADH + H+ <=> D-erythro-3-Methylmalate + NAD+ (R00994, EC 1.1.1.85). Catalysed by 3-isopropylmalate dehydrogenase: METMT2_0053.

[Leucine biosynthesis, 2-oxoisovalerate => 2-oxoisocaproate (module M00432, complete in this genome)]
(1) 3-Methyl-2-oxobutanoic acid + Acetyl-CoA => alpha-Isopropylmalate. alpha-Isopropylmalate + CoA <=> Acetyl-CoA + 3-Methyl-2-oxobutanoic acid + H2O (R01213, EC 2.3.3.13). Catalysed by 2-isopropylmalate synthase: METMT2_1363.
(2) alpha-Isopropylmalate => (2R,3S)-3-Isopropylmalate. alpha-Isopropylmalate <=> 2-Isopropylmaleate + H2O (R03968, EC 4.2.1.33). Catalysed by 3-isopropylmalate/(R)-2-methylmalate dehydratase large subunit: METMT2_0051; 3-isopropylmalate/(R)-2-methylmalate dehydratase small subunit: METMT2_0052. Then: (2R,3S)-3-Isopropylmalate <=> 2-Isopropylmaleate + H2O (R04001, EC 4.2.1.33). Catalysed by 3-isopropylmalate/(R)-2-methylmalate dehydratase large subunit: METMT2_0051; 3-isopropylmalate/(R)-2-methylmalate dehydratase small subunit: METMT2_0052.
(3) (2R,3S)-3-Isopropylmalate => 4-Methyl-2-oxopentanoate. (2R,3S)-3-Isopropylmalate + NAD+ <=> (2S)-2-Isopropyl-3-oxosuccinate + NADH + H+ (R04426, EC 1.1.1.85). Catalysed by 3-isopropylmalate dehydrogenase: METMT2_0053. Then: 4-Methyl-2-oxopentanoate + CO2 <=> (2S)-2-Isopropyl-3-oxosuccinate (R01652). Non-enzymatic.

[Further reactions]
- L-Aspartate => 4-Phospho-L-aspartate. ATP + L-Aspartate <=> ADP + 4-Phospho-L-aspartate (R00480, EC 2.7.2.4). Catalysed by aspartate kinase: METMT2_0868.
- 4-Phospho-L-aspartate => L-Aspartate 4-semialdehyde. L-Aspartate 4-semialdehyde + Orthophosphate + NADP+ <=> 4-Phospho-L-aspartate + NADPH + H+ (R02291, EC 1.2.1.11). Catalysed by aspartate-semialdehyde dehydrogenase: METMT2_0865.
- Links 2-Oxoglutarate + L-Phenylalanine and L-Glutamate + Phenylpyruvate. L-Phenylalanine + 2-Oxoglutarate <=> Phenylpyruvate + L-Glutamate (R00694, EC 2.6.1.1). Catalysed by aspartate aminotransferase: METMT2_0222, METMT2_1523.
- Links 2-Oxoglutarate + L-Tyrosine and L-Glutamate + 3-(4-Hydroxyphenyl)pyruvate. L-Tyrosine + 2-Oxoglutarate <=> 3-(4-Hydroxyphenyl)pyruvate + L-Glutamate (R00734, EC 2.6.1.1). Catalysed by aspartate aminotransferase: METMT2_0222, METMT2_1523.
- 2-Oxoglutarate => Succinyl-CoA. 2 Reduced ferredoxin + Succinyl-CoA + CO2 + 2 H+ <=> 2 Oxidized ferredoxin + 2-Oxoglutarate + CoA (R01197, EC 1.2.7.11, 1.2.7.3). Catalysed by 2-oxoglutarate/2-oxoacid ferredoxin oxidoreductase subunit alpha: METMT2_1059; 2-oxoglutarate/2-oxoacid ferredoxin oxidoreductase subunit beta: METMT2_1060; 2-oxoglutarate ferredoxin oxidoreductase subunit delta: METMT2_1058; 2-oxoglutarate ferredoxin oxidoreductase subunit gamma: METMT2_1061.
- 2-Oxoglutarate => Succinyl-CoA. 2-Oxoglutarate + CoA + NAD+ <=> Succinyl-CoA + CO2 + NADH + H+ (R08549, EC 1.2.1.105). Catalysed by dihydrolipoyl dehydrogenase: METMT2_1484.
- Homoisocitrate => Oxaloglutarate. Homoisocitrate + NAD+ <=> Oxaloglutarate + NADH + H+ (R04862, EC 1.1.1.87). Catalysed by methanogen homoisocitrate dehydrogenase: METMT2_0650.
- Oxaloglutarate => 2-Oxoadipate. Oxaloglutarate <=> 2-Oxoadipate + CO2 (R01936, EC 1.1.1.87). Catalysed by methanogen homoisocitrate dehydrogenase: METMT2_0650.
- 2-Oxoadipate => Glutaryl-CoA. 2-Oxoadipate + CoA + NAD+ <=> Glutaryl-CoA + CO2 + NADH + H+ (R01933, EC 1.2.1.-). Catalysed by dihydrolipoyl dehydrogenase: METMT2_1484.
- Pyruvate => Acetyl-CoA. Pyruvate + CoA + NAD+ <=> Acetyl-CoA + CO2 + NADH + H+ (R00209, EC 1.2.1.104). Catalysed by dihydrolipoyl dehydrogenase: METMT2_1484.
- Pyruvate => Acetyl-CoA. 2 Reduced ferredoxin + Acetyl-CoA + CO2 + 2 H+ <=> 2 Oxidized ferredoxin + Pyruvate + CoA (R01196, EC 1.2.7.1, 1.2.7.11). Catalysed by pyruvate ferredoxin oxidoreductase alpha subunit: METMT2_1547; pyruvate ferredoxin oxidoreductase beta subunit: METMT2_1548; pyruvate ferredoxin oxidoreductase delta subunit: METMT2_1546; pyruvate ferredoxin oxidoreductase gamma subunit: METMT2_1545; 2-oxoglutarate/2-oxoacid ferredoxin oxidoreductase subunit alpha: METMT2_1059; 2-oxoglutarate/2-oxoacid ferredoxin oxidoreductase subunit beta: METMT2_1060.
- 3-Methyl-2-oxobutanoic acid => 2-Methylpropanoyl-CoA. 3-Methyl-2-oxobutanoic acid + CoA + NAD+ <=> 2-Methylpropanoyl-CoA + CO2 + NADH + H+ (R01210, EC 1.2.1.25). Catalysed by dihydrolipoyl dehydrogenase: METMT2_1484.
- 3-Methyl-2-oxobutanoic acid => 2-Methylpropanoyl-CoA. 3-Methyl-2-oxobutanoic acid + CoA + 2 Oxidized ferredoxin <=> 2-Methylpropanoyl-CoA + CO2 + 2 Reduced ferredoxin + H+ (R07160, EC 1.2.7.7). Catalysed by 2-oxoisovalerate ferredoxin oxidoreductase alpha subunit: METMT2_0338; 2-oxoisovalerate ferredoxin oxidoreductase beta subunit: METMT2_0337; 2-oxoisovalerate ferredoxin oxidoreductase delta subunit: METMT2_0339.
- 2-Oxobutanoate => Propanoyl-CoA. 2 Oxidized ferredoxin + 2-Oxobutanoate + CoA <=> 2 Reduced ferredoxin + Propanoyl-CoA + CO2 + 2 H+ (R01199, EC 1.2.7.1). Catalysed by pyruvate ferredoxin oxidoreductase alpha subunit: METMT2_1547; pyruvate ferredoxin oxidoreductase beta subunit: METMT2_1548; pyruvate ferredoxin oxidoreductase delta subunit: METMT2_1546; pyruvate ferredoxin oxidoreductase gamma subunit: METMT2_1545.
- 2-Oxobutanoate <=> (S)-2-Aminobutanoate. (S)-2-Aminobutanoate + 2-Oxoglutarate <=> 2-Oxobutanoate + L-Glutamate (R10991, EC 2.6.1.42). Catalysed by branched-chain amino acid aminotransferase: METMT2_0088.
- (S)-3-Methyl-2-oxopentanoic acid => (S)-2-Methylbutanoyl-CoA. (S)-3-Methyl-2-oxopentanoic acid + CoA + NAD+ <=> (S)-2-Methylbutanoyl-CoA + CO2 + NADH + H+ (R03171, EC 1.2.1.25). Catalysed by dihydrolipoyl dehydrogenase: METMT2_1484.
- (S)-3-Methyl-2-oxopentanoic acid => (S)-2-Methylbutanoyl-CoA. (S)-3-Methyl-2-oxopentanoic acid + CoA + 2 Oxidized ferredoxin <=> (S)-2-Methylbutanoyl-CoA + CO2 + 2 Reduced ferredoxin + H+ (R08567, EC 1.2.7.7). Catalysed by 2-oxoisovalerate ferredoxin oxidoreductase alpha subunit: METMT2_0338; 2-oxoisovalerate ferredoxin oxidoreductase beta subunit: METMT2_0337; 2-oxoisovalerate ferredoxin oxidoreductase delta subunit: METMT2_0339.
- Oxaloacetate <=> L-Aspartate. L-Aspartate + 2-Oxoglutarate <=> Oxaloacetate + L-Glutamate (R00355, EC 2.6.1.1). Catalysed by aspartate aminotransferase: METMT2_0222, METMT2_1523.
- alpha-Isopropylmalate => (2R,3S)-3-Isopropylmalate. (2R,3S)-3-Isopropylmalate <=> alpha-Isopropylmalate (R10170, EC 4.2.1.33). Catalysed by 3-isopropylmalate/(R)-2-methylmalate dehydratase large subunit: METMT2_0051; 3-isopropylmalate/(R)-2-methylmalate dehydratase small subunit: METMT2_0052.
- (2R,3S)-3-Isopropylmalate => 4-Methyl-2-oxopentanoate. (2R,3S)-3-Isopropylmalate + NAD+ <=> 4-Methyl-2-oxopentanoate + CO2 + NADH + H+ (R10052, EC 1.1.1.85). Catalysed by 3-isopropylmalate dehydrogenase: METMT2_0053.
- 4-Methyl-2-oxopentanoate <=> L-Leucine. L-Leucine + 2-Oxoglutarate <=> 4-Methyl-2-oxopentanoate + L-Glutamate (R01090, EC 2.6.1.42). Catalysed by branched-chain amino acid aminotransferase: METMT2_0088.
- 4-Methyl-2-oxopentanoate => 3-Methylbutanoyl-CoA. 4-Methyl-2-oxopentanoate + CoA + NAD+ <=> 3-Methylbutanoyl-CoA + CO2 + NADH + H+ (R01651, EC 1.2.1.25). Catalysed by dihydrolipoyl dehydrogenase: METMT2_1484.
- 4-Methyl-2-oxopentanoate => 3-Methylbutanoyl-CoA. 4-Methyl-2-oxopentanoate + CoA + 2 Oxidized ferredoxin <=> 3-Methylbutanoyl-CoA + CO2 + 2 Reduced ferredoxin + H+ (R08566, EC 1.2.7.7). Catalysed by 2-oxoisovalerate ferredoxin oxidoreductase alpha subunit: METMT2_0338; 2-oxoisovalerate ferredoxin oxidoreductase beta subunit: METMT2_0337; 2-oxoisovalerate ferredoxin oxidoreductase delta subunit: METMT2_0339.
- 2-(2'-Methylthio)ethylmalic acid <=> 3-(2'-Methylthio)ethylmalic acid (R08620, EC 4.2.1.170). Catalysed by 3-isopropylmalate/(R)-2-methylmalate dehydratase large subunit: METMT2_0051.
- Links 2-Oxo-5-methylthiopentanoic acid and Homomethionine. 2-Oxo-5-methylthiopentanoic acid + L-Amino acid <=> Homomethionine + 2-Oxo acid (R08622, EC 2.6.1.-). Catalysed by branched-chain amino acid aminotransferase: METMT2_0088.
- 2-(3'-Methylthio)propylmalic acid <=> 3-(3'-Methylthio)propylmalic acid (R08624, EC 4.2.1.170). Catalysed by 3-isopropylmalate/(R)-2-methylmalate dehydratase large subunit: METMT2_0051.
- Links 2-Oxo-6-methylthiohexanoic acid and Dihomomethionine. 2-Oxo-6-methylthiohexanoic acid + L-Amino acid <=> Dihomomethionine + 2-Oxo acid (R08626, EC 2.6.1.-). Catalysed by branched-chain amino acid aminotransferase: METMT2_0088.
- 2-(4'-Methylthio)butylmalic acid <=> 3-(4'-Methylthio)butylmalic acid (R08628, EC 4.2.1.170). Catalysed by 3-isopropylmalate/(R)-2-methylmalate dehydratase large subunit: METMT2_0051.
- 2-(5'-Methylthio)pentylmalic acid <=> 3-(5'-Methylthio)pentylmalic acid (R08634, EC 4.2.1.170). Catalysed by 3-isopropylmalate/(R)-2-methylmalate dehydratase large subunit: METMT2_0051.
- 2-(6'-Methylthio)hexylmalic acid <=> 3-(6'-Methylthio)hexylmalic acid (R08641, EC 4.2.1.170). Catalysed by 3-isopropylmalate/(R)-2-methylmalate dehydratase large subunit: METMT2_0051.
- 2-(7'-Methylthio)heptylmalic acid <=> 3-(7'-Methylthio)heptylmalic acid (R08645, EC 4.2.1.170). Catalysed by 3-isopropylmalate/(R)-2-methylmalate dehydratase large subunit: METMT2_0051.

[Modules complete in this genome]
- Valine/isoleucine biosynthesis, pyruvate => valine / 2-oxobutanoate => isoleucine (M00019)
- Ornithine biosynthesis, glutamate => ornithine (M00028)
- Isoleucine biosynthesis, pyruvate => 2-oxobutanoate (M00535)
- 2-Oxocarboxylic acid chain extension, 2-oxoglutarate => 2-oxoadipate => 2-oxopimelate => 2-oxosuberate (M00608)
- Leucine biosynthesis, 2-oxoisovalerate => 2-oxoisocaproate (M00432)
- Pyruvate oxidation, pyruvate => acetyl-CoA (M00307)

[Related pathways]
- Citrate cycle (TCA cycle); Arginine biosynthesis; Alanine, aspartate and glutamate metabolism; Glycine, serine and threonine metabolism; Cysteine and methionine metabolism; Valine, leucine and isoleucine biosynthesis; Lysine biosynthesis; Lysine degradation; Pyruvate metabolism; Propanoate metabolism; Methane metabolism
